A KEGG organism pathway
Organism: Pseudomonas putida BIRD-1 (Prokaryotes > Bacteria > other Gammaproteobacteria > Pseudomonas)
Projected from a reference pathway through KEGG orthologs, so not all of it need apply to this organism.

Interactions and regulation (reference wiring, genes placed by orthology)
* Key: -> activation, -| inhibition, => induced expression, =| repressed expression, --- binding, -+- dissociation, ..> indirect effect, -/- lost interaction, ... state change.
* cheA -> PPUBIRD1_1511 [cheY]; cheB/PPUBIRD1_2003 [cheB]; cheV/cheV_2/cheV_3 (phosphorylation)
* cheB/PPUBIRD1_2003 [cheB] -> PPUBIRD1_0634 [mcp] group (PPUBIRD1_0634 [mcp], PPUBIRD1_2375 [mcp], PPUBIRD1_4191 [mcp], PPUBIRD1_3405 [mcp], PPUBIRD1_0824 [mcp], PPUBIRD1_3533 [mcp], PPUBIRD1_4354 [mcp], PPUBIRD1_2874 [mcp], PPUBIRD1_3793 [mcp], PPUBIRD1_0347 [mcp], PPUBIRD1_0350 [mcp], PPUBIRD1_2096 [mcp], PPUBIRD1_1266 [mcp], PPUBIRD1_2146 [mcp], PPUBIRD1_3037 [mcp], PPUBIRD1_2237 [mcp], PPUBIRD1_4808 [mcp], PPUBIRD1_4809 [mcp]); PPUBIRD1_1378 [aer]/PPUBIRD1_3397 [aer]/PPUBIRD1_3540 [aer] (demethylation, inhibition)
* PPUBIRD1_1378 [aer]/PPUBIRD1_3397 [aer]/PPUBIRD1_3540 [aer] -> the complex of cheW/PPUBIRD1_1518 [cheW] + cheA
* PPUBIRD1_0634 [mcp] group -> the complex of cheW/PPUBIRD1_1518 [cheW] + cheA
* PPUBIRD1_1511 [cheY] ..> the complex of fliN + fliM + fliG
* the complex of fliN + fliM + fliG ..> the complex of motC/PPUBIRD1_4692 [motA] + motB/PPUBIRD1_1516 [motB]
* cheR/PPUBIRD1_2002 [cheR] -> PPUBIRD1_0634 [mcp] group; PPUBIRD1_1378 [aer]/PPUBIRD1_3397 [aer]/PPUBIRD1_3540 [aer] (methylation, inhibition)
* cheZ -| PPUBIRD1_1511 [cheY] (dephosphorylation)
* fliN -| PPUBIRD1_1511 [cheY] (dephosphorylation)
* D-Ribose -> rbsB
* Dipeptide -> PPUBIRD1_0935 [dppA] group (PPUBIRD1_0935 [dppA], PPUBIRD1_0936 [dppA], PPUBIRD1_0933 [dppA], PPUBIRD1_5077 [dppA])

Genes
* PPUBIRD1_0634: Methyl-accepting chemotaxis sensory transducer [K03406]
* PPUBIRD1_2375: Methyl-accepting chemotaxis sensory transducer [K03406]
* PPUBIRD1_4191: Methyl-accepting chemotaxis sensory transducer [K03406]
* PPUBIRD1_3405: Methyl-accepting chemotaxis transducer [K03406]
* PPUBIRD1_0824: Methyl-accepting chemotaxis sensory transducer [K03406]
* PPUBIRD1_3533: Methyl-accepting chemotaxis sensory transducer [K03406]
* PPUBIRD1_4354: Methyl-accepting chemotaxis sensory transducer [K03406]
* PPUBIRD1_2874: Methyl-accepting chemotaxis sensory transducer [K03406]
* PPUBIRD1_3793: Methyl-accepting chemotaxis sensory transducer [K03406]
* PPUBIRD1_0347: Methyl-accepting chemotaxis sensory transducer [K03406]
* PPUBIRD1_0350: Methyl-accepting chemotaxis sensory transducer [K03406]
* PPUBIRD1_2096: Chemotaxis sensory transducer [K03406]
* PPUBIRD1_1266: Methyl-accepting chemotaxis transducer [K03406]
* PPUBIRD1_2146: Methyl-accepting chemotaxis sensory transducer [K03406]
* PPUBIRD1_3037: Methyl-accepting chemotaxis sensory transducer [K03406]
* PPUBIRD1_2237: Methyl-accepting chemotaxis transducer [K03406]
* PPUBIRD1_4808: Methyl-accepting chemotaxis sensory transducer [K03406]
* PPUBIRD1_4809: Methyl-accepting chemotaxis sensory transducer [K03406]
* PPUBIRD1_1378: Methyl-accepting chemotaxis sensory transducer [K03776]
* PPUBIRD1_3397: Methyl-accepting chemotaxis sensory transducer [K03776]
* PPUBIRD1_3540: Methyl-accepting chemotaxis sensory transducer [K03776]
* rbsB (PPUBIRD1_3224): RbsB [K10439]
* PPUBIRD1_0935: Extracellular solute-binding protein [K12368]
* PPUBIRD1_0936: Extracellular solute-binding protein [K12368]
* PPUBIRD1_0933: Extracellular solute-binding protein [K12368]
* PPUBIRD1_5077: Extracellular solute-binding protein [K12368]
* cheA (PPUBIRD1_1513): CheA [K03407; EC 2.7.13.3]
* PPUBIRD1_1518: hypothetical protein [K03408]
* cheW (PPUBIRD1_1519): CheW [K03408]
* PPUBIRD1_1511: Response regulator receiver protein [K03413]
* cheZ (PPUBIRD1_1512): CheZ [K03414]
* cheB (PPUBIRD1_1514): CheB [K03412; EC 3.1.1.61, 3.5.1.44]
* PPUBIRD1_2003: CheB methylesterase [K03412; EC 3.1.1.61, 3.5.1.44]
* cheV (PPUBIRD1_0848): CheV [K03415]
* cheV_2 (PPUBIRD1_1449): CheV_2 [K03415]
* cheV_3 (PPUBIRD1_3524): CheV_3 [K03415]
* PPUBIRD1_2002: MCP methyltransferase, CheR-type [K00575; EC 2.1.1.80]
* cheR (PPUBIRD1_1450): CheR [K00575; EC 2.1.1.80]
* fliG (PPUBIRD1_1491): FliG [K02410]
* fliM (PPUBIRD1_1500): FliM [K02416]
* fliN (PPUBIRD1_1501): FliN [K02417]
* PPUBIRD1_4692: Flagellar motor protein MotA [K02556]
* motC (PPUBIRD1_1515): MotC [K02556]
* motB (PPUBIRD1_4691): MotB [K02557]
* PPUBIRD1_1516: Flagellar motor protein MotD [K02557]

Name of this pathway: Bacterial chemotaxis - Pseudomonas putida BIRD-1
KEGG pathway ppb02030
Class: Cellular Processes > Cell motility
